C_acetobutylicum (DriesClose/Validation-PaRMMoSaHN): UDP-N-acetyl-D-galactosamine biosynthesis III
Organism: an organism or community that the file does not name
6 reactions and 2 genes.

1. D-glucose-6-phosphate aldose-ketose-isomerase, EC 5.3.1.9
   D-glucose-6-phosphate ⇌ D-fructose-6-phosphate  (cytosol)
   Genes: BCPNCO_13750

2. L-glutamine:D-fructose-6-phosphate isomerase (deaminating), EC 2.6.1.16, 5.3.1.19
   L-Glutamine + D-fructose-6-phosphate ⇌ L-Glutamate + D-Glucosamine phosphate  (cytosol)
   Genes: BCPNCO_00925

3. L-glutamine:D-fructose-6-phosphate isomerase (deaminating), EC 2.6.1.16, 5.3.1.19
   L-Glutamine + 6-O-phosphonato-beta-D-fructofuranose ⇌ L-Glutamate + D-Glucosamine phosphate  (cytosol)
   Genes: BCPNCO_00925

4. beta-D-Glucose 6-phosphate ketol-isomerase, EC 5.3.1.9
   beta-D-Glucose 6-phosphate ⇌ D-fructose-6-phosphate  (cytosol)
   Genes: BCPNCO_13750

5. alpha-D-Glucose 6-phosphate ketol-isomerase, EC 5.3.1.9
   D-glucose-6-phosphate ⇌ beta-D-Glucose 6-phosphate  (cytosol)
   Genes: BCPNCO_13750

6. alpha-D-Glucose 6-phosphate ketol-isomerase, EC 5.3.1.9
   6-O-phosphonato-alpha-D-glucopyranose ⇌ 6-O-phosphonato-beta-D-fructofuranose  (cytosol)
   Genes: BCPNCO_13750